One subsystem of Path2Models BMID000000141492, a genome-scale metabolic model of Anaeromyxobacter sp. (strain K): 1 reaction and 4 genes.
The model assigns no subsystems; reactions are grouped by the KEGG pathway of their KEGG reaction, so a group may be only a fragment of its pathway. Arrows are two-way because the pipeline did not curate directions.

1. (1S,2R)-1-C-(indol-3-yl)glycerol 3-phosphate D-glyceraldehyde-3-phosphate-lyase, EC 4.1.2.8, 4.2.1.20
   indole + D-glyceraldehyde 3-phosphate <-> (1S,2R)-1-C-(indol-3-yl)glycerol 3-phosphate(2-)  (intracellular)
   Genes: AnaeK_4174 or MetaCyc_GHB0_3861_MONOMER or MetaCyc_GHB0_4232_MONOMER or MetaCyc_GHB0_4233_MONOMER

Subsystem: Benzoxazinoid biosynthesis